AGORA2 Streptococcus equinus ATCC 9812: Vitamin B2 metabolism
Organism: Streptococcus equinus ATCC 9812
11 reactions and 10 genes.

1. 3,4-Dihydroxy-2-butanone-4-phosphate synthase, EC 4.1.99.12
   D-ribulose 5-phosphate(2-) -> 3,4-dihydroxy-2-butanone 4-phosphate + Formate + proton  (cytosol)
   Genes: 525379.3.1092_6.peg
   MetaNetX MNXR26412

2. riboflavin synthase, EC 2.5.1.9
   4-(1-D-Ribitylamino)-5-aminouracil + 3,4-dihydroxy-2-butanone 4-phosphate -> 6,7-Dimethyl-8-(1-D-ribityl)lumazine + 2 Water + hydrogenphosphate  (cytosol)
   Genes: 525379.3.1093_8.peg
   MetaNetX MNXR82301

3. riboflavin synthase, EC 2.5.1.9
   2 6,7-Dimethyl-8-(1-D-ribityl)lumazine -> 4-(1-D-Ribitylamino)-5-aminouracil + Riboflavin  (cytosol)
   Genes: 525379.3.1091_10.peg
   MetaNetX MNXR84099

4. Riboflavin Kinase, EC 2.7.1.26
   ATP + Riboflavin -> ADP + FMN + proton  (cytosol)
   Genes: 525379.3.145_17_19.peg
   KEGG R00549; MetaNetX MNXR103429

5. FMN Adenylyltransferase, EC 2.7.7.2
   ATP + FMN + proton -> Flavin adenine dinucleotide oxidized + Diphosphate  (cytosol)
   Genes: 525379.3.145_17_19.peg
   Rhea 17240; KEGG R00161; MetaNetX MNXR95501

6. diaminohydroxyphosphoribosylaminopryrimidine deaminase (25drapp), EC 3.5.4.26
   2,5-Diamino-6-(ribosylamino)-4-(3H)-pyrimidinone 5-phosphate + Water + proton -> 5-Amino-6-(5-phosphoribosylamino)uracil + Ammonium  (cytosol)
   Genes: 525379.3.1090_2_5.peg

7. 5-amino-6-(5-phosphoribosylamino)uracil reductase, EC 1.1.1.193
   5-Amino-6-(5-phosphoribosylamino)uracil + proton + Nicotinamide adenine dinucleotide phosphate - reduced -> 5-Amino-6-(5-phosphoribitylamino)uracil + Nicotinamide adenine dinucleotide phosphate  (cytosol)
   Genes: 525379.3.1090_2_5.peg
   MetaNetX MNXR745

8. Ferroxidase, EC 1.16.3.1
   4 Fe2+ + 4 proton + O2 -> 4 Fe3+ + 2 Water  (cytosol)
   Genes: 525379.3.peg.254
   MetaNetX MNXR2250

9. GTP cyclohydrolase II, EC 3.5.4.25
   GTP + 3 Water -> 2,5-Diamino-6-hydroxy-4-(5-phosphoribosylamino)-pyrimidine + Formate + 2 proton + Diphosphate  (cytosol)
   Genes: 525379.3.1092_6.peg
   MetaNetX MNXR2835

10. diaminohydroxyphosphoribosylaminopyrimidine deaminase, EC 3.5.4.26
   2,5-Diamino-6-hydroxy-4-(5-phosphoribosylamino)-pyrimidine + Water + proton -> 5-Amino-6-(5-phosphoribosylamino)uracil + Ammonium  (cytosol)
   Genes: 525379.3.peg.1090
   MetaNetX MNXR82287

11. GTP diphosphokinase, EC 2.7.6.5
   ATP + GTP -> AMP + Guanosine 3-diphosphate 5-triphosphate + proton  (cytosol)
   Genes: 525379.3.peg.1325 or 525379.3.peg.1611 or 525379.3.peg.242
   MetaNetX MNXR69192

Genes: 525379.3.1090_2_5.peg, 525379.3.1092_6.peg, 525379.3.peg.1090, 525379.3.peg.254, 525379.3.145_17_19.peg, 525379.3.peg.1325, 525379.3.peg.1611, 525379.3.peg.242, 525379.3.1093_8.peg, 525379.3.1091_10.peg